One subsystem of 28037.232 (emmamglass/PATHGENN), a genome-scale metabolic model of Streptococcus mitis: 24 reactions and 33 genes.
The model file names no subsystems; reactions are grouped by the subsystem or pathway that their identifiers have in BiGG, VMH, KEGG or MetaCyc, so a group may be only a fragment of its pathway.
Gene identifiers with a prefix, such as dsd:GD606_04755, appear to be sequence matches in KEGG and can belong to other species.

reaction | equation | compartment | EC | gene rule | PMID
3-PGK | 3-Phosphoglycerate + ATP ⇌ 1,3-Bisphospho-D-glycerate + ADP | cytosol | 2.7.2.3 | dsd:GD606_04755 or spw:SPCG_0477 | -
3-phosphoglyceraldehyde dehydrogenase | NAD + Phosphate + Glyceraldehyde3-phosphate ⇌ NADH + H+ + 1,3-Bisphospho-D-glycerate | cytosol | 1.2.1.12, 1.2.1.59 | sjj:SPJ_2020 | -
DIHYDLIPACETRANS-RXN | Dihydrolipoamide + Acetyl-CoA ⇌ S-Acetyldihydrolipoamide + CoA | cytosol | 2.3.1.12 | sne:SPN23F10660 | -
2-(alpha-Hydroxyethyl)thiamine diphosphate:lipoamide | Lipoamide + 2-Hydroxyethyl-ThPP ⇌ TPP + S-Acetyldihydrolipoamide | cytosol | 1.2.4.1 | sgo:SGO_1132 or sor:SOR_0987 | -
pyruvate dehydrogenase E1 component alpha subunit | Pyruvate + TPP + H+ → 2-Hydroxyethyl-ThPP + CO2 | cytosol | 1.2.4.1, 2.2.1.6, 4.1.1.1 | sgo:SGO_1132 or smb:smi_1825 or spn:SP_0446 or sor:SOR_0987 | -
Enzyme N6-(Dihydrolipoyl)Lysine:Nad+ Oxidoreductase; Dihydrolipoyl Dehydrogenase | Dihydrolipoamide-E + NAD ⇌ Enzyme N6-(lipoyl)lysine + NADH + H+ | cytosol | 1.8.1.4 | strn:SNAG_0996 | -
Phosphoglucomutase | Glucose-1-phosphate ⇌ D-glucose-6-phosphate | cytosol | 5.4.2.2, 5.4.2.5 | std:SPPN_07340 or salx:SALLE_v1c03860 | -
Glucose-6-Phosphate Isomerase | D-glucose-6-phosphate ⇌ beta-D-Glucose 6-phosphate | cytosol | 5.1.3.15, 5.3.1.9 | std:SPPN_10515 | -
Glucokinase | beta-D-Glucose + ATP ⇌ beta-D-Glucose 6-phosphate + ADP + H+ | cytosol | 2.7.1.1, 2.7.1.2 | sgw:D7D53_05565 or fmo:C4N19_01680 or myl:C3E77_01360 or cbe:Cbei_4565 | -
Glucose-6-Phosphate Isomerase | beta-D-Glucose 6-phosphate ⇌ D-fructose-6-phosphate | cytosol | 5.3.1.9 | std:SPPN_10515 | -
Salicin 6-phosphate glucohydrolase | Salicin-6P + H2O ⇌ Saligenin + beta-D-Glucose 6-phosphate | cytosol | 3.2.1.86 | sni:INV104_02240 | -
Arbutin 6-phosphate glucohydrolase | Arbutin-6P + H2O ⇌ Quinol + beta-D-Glucose 6-phosphate | cytosol | 3.2.1.86 | sni:INV104_02240 | -
Alpha-D-Glucose-1-Phosphate Phosphohydrolase | H2O + Glucose-1-phosphate → Phosphate + ALPHA-D-GLUCOSE | cytosol | 3.1.3.10 | snt:SPT_1884 | -
ATP:alpha-D-glucose 6-phosphotransferase | ALPHA-D-GLUCOSE + ATP ⇌ 6-O-phosphonato-alpha-D-glucopyranose + ADP + H+ | cytosol | 2.7.1.1, 2.7.1.2 | sgw:D7D53_05565 or fmo:C4N19_01680 or myl:C3E77_01360 or cbe:Cbei_4565 | -
RXN-6182 | 6-O-phosphonato-alpha-D-glucopyranose ⇌ 6-O-phosphonato-beta-D-fructofuranose | cytosol | 5.3.1.9 | std:SPPN_10515 | -
6-phosphofructokinase | ATP + 6-O-phosphonato-beta-D-fructofuranose ⇌ ADP + H+ + 1,6-di-O-phosphonato-beta-D-fructofuranose | cytosol | 2.7.1.11 | spn:SP_0896 | -
1,6-Diphosphofructose aldolase | 1,6-di-O-phosphonato-beta-D-fructofuranose ⇌ Glycerone-phosphate + Glyceraldehyde3-phosphate | cytosol | 4.1.2.13 | std:SPPN_03200 | -
Triosephosphate Isomerase | Glyceraldehyde3-phosphate ⇌ Glycerone-phosphate | cytosol | 5.3.1.1 | snt:SPT_1514 | -
Aldose 1-epimerase | D-Glucose ⇌ beta-D-Glucose | cytosol | 5.1.3.3 | sor:SOR_0063 or ssv:SSU98_0443 or taj:C1A40_00255 | -
ALCOHOL-DEHYDROG-RXN | Ethanol + NAD ⇌ NADH + H+ + Acetaldehyde | cytosol | 1.1.1.1, 1.1.1.71 | sor:SOR_0187 or std:SPPN_10495 or ste:STER_0949 or snb:SP670_0357 | -
(S)-Lactate:NAD+ oxidoreductase | L-Lactate + NAD ⇌ NADH + Pyruvate + H+ | cytosol | 1.1.1.27 | stra:ATM98_02230 | -
ATP:pyruvate 2-O-phosphotransferase | ADP + Phosphoenolpyruvate + H+ ⇌ ATP + Pyruvate | cytosol | 2.7.1.40 | sgw:D7D53_03505 | -
2-Phospho-D-glycerate 2,3-phosphomutase | 3-Phosphoglycerate ⇌ 2-Phospho-D-glycerate | cytosol | 5.4.2.1, 5.4.2.11, 5.4.2.12 | vbc:C5Q97_16525 or spn:SP_1655 | -
14-3-2-protein | 2-Phospho-D-glycerate ⇌ H2O + Phosphoenolpyruvate | cytosol | 4.2.1.11 | spn:SP_1128 | -

Genes: dsd:GD606_04755, spw:SPCG_0477, sgw:D7D53_05565, fmo:C4N19_01680, myl:C3E77_01360, cbe:Cbei_4565, sne:SPN23F10660, strn:SNAG_0996, std:SPPN_07340, salx:SALLE_v1c03860, std:SPPN_10515, std:SPPN_03200, sgo:SGO_1132, smb:smi_1825, spn:SP_0446, sor:SOR_0987, snt:SPT_1884, sor:SOR_0063, ssv:SSU98_0443, taj:C1A40_00255, sor:SOR_0187, std:SPPN_10495, ste:STER_0949, snb:SP670_0357, spn:SP_1128, stra:ATM98_02230, snt:SPT_1514, sjj:SPJ_2020, sgw:D7D53_03505, vbc:C5Q97_16525, spn:SP_1655, sni:INV104_02240, spn:SP_0896

Subsystem: Glycolysis / Gluconeogenesis